One subsystem of AGORA2 Enterococcus faecalis TX0855, a genome-scale metabolic model of Enterococcus faecalis TX0855, version 2.01: 176 reactions and 197 genes (part 1 of 2).

1. 1,5-Diaminopentane (cadaverine) export
   1,5-Diaminopentane [cytosol] -> 1,5-Diaminopentane [extracellular space]

2. 2-Oxobutanoate transport via proton symport, reversible
   2-Oxobutanoate [extracellular space] + proton [extracellular space] <-> 2-Oxobutanoate [cytosol] + proton [cytosol]

3. 4-aminobenzoic acid transport via proton symport
   4-Aminobenzoate [extracellular space] + proton [extracellular space] -> 4-Aminobenzoate [cytosol] + proton [cytosol]

4. 5-Fluorouracil transport via Faciliated Diffusion
   5-Fluorouracil [extracellular space] <-> 5-Fluorouracil [cytosol]

5. Acetaldehyde Reversible Transport
   Acetaldehyde [extracellular space] <-> Acetaldehyde [cytosol]

6. N-acetylglucosamine transport via proton symport irreversible
   N-acetyl-D-glucosamine [extracellular space] + proton [extracellular space] -> N-acetyl-D-glucosamine [cytosol] + proton [cytosol]

7. N-Acetyl-D-glucosamine transport via PEP:Pyr PTS, EC 2.7.1.69
   N-acetyl-D-glucosamine [extracellular space] + Phosphoenolpyruvate [cytosol] -> N-acetyl-D-glucosamine 6-phosphate(2-) [cytosol] + Pyruvate [cytosol]
   Genes: HMPREF9514_RS09795 and (HMPREF9514_RS13415 or HMPREF9514_RS04140 or HMPREF9514_RS04145) and (HMPREF9514_RS13415 or HMPREF9514_RS04145 or HMPREF9514_RS04140) and unknown gene

8. Transport of Pyruvate Reversible via Proton Symport
   proton [extracellular space] + Pyruvate [extracellular space] <-> proton [cytosol] + Pyruvate [cytosol]

9. R acetoin diffusion
   (R)-Acetoin [extracellular space] <-> (R)-Acetoin [cytosol]

10. acetate transporter
   Acetate [extracellular space] <-> Acetate [cytosol]

11. adenine transport in via proton symport
   Adenine [extracellular space] + proton [extracellular space] -> Adenine [cytosol] + proton [cytosol]

12. Adenosine Transport Cnt3
   Adenosine [extracellular space] + proton [extracellular space] <-> Adenosine [cytosol] + proton [cytosol]

13. Adenosylcobalamin transport via ABC system
   Adenosylcobalamin [extracellular space] + ATP [cytosol] + Water [cytosol] -> Adenosylcobalamin [cytosol] + ADP [cytosol] + proton [cytosol] + hydrogenphosphate [cytosol]
   Genes: 749511.3.1770_56.peg or 749511.3.1771_54.peg

14. L-alanyl-L-aspartate transport via ABC system
   L-alanyl-L-aspartate [extracellular space] + ATP [cytosol] + Water [cytosol] -> ADP [cytosol] + L-alanyl-L-aspartate [cytosol] + proton [cytosol] + hydrogenphosphate [cytosol]
   Genes: (HMPREF9514_RS14920 or HMPREF9514_RS06820) or (HMPREF9514_RS14910 or HMPREF9514_RS06810) or (HMPREF9514_RS06815 or HMPREF9514_RS14925) or (HMPREF9514_RS16295 or HMPREF9514_RS06200 or HMPREF9514_RS08790 or HMPREF9514_RS17055 or HMPREF9514_RS14905 or HMPREF9514_RS12080 or HMPREF9514_RS15600 or HMPREF9514_RS06795 or HMPREF9514_RS13425 or HMPREF9514_RS18255 or HMPREF9514_RS04445)

15. L-alanyl-L-glutamine transport via ABC system
   L-alanyl-L-glutamine [extracellular space] + ATP [cytosol] + Water [cytosol] -> ADP [cytosol] + L-alanyl-L-glutamine [cytosol] + proton [cytosol] + hydrogenphosphate [cytosol]
   Genes: (HMPREF9514_RS14920 or HMPREF9514_RS06820) or (HMPREF9514_RS14910 or HMPREF9514_RS06810) or (HMPREF9514_RS14925 or HMPREF9514_RS06815) or (HMPREF9514_RS14905 or HMPREF9514_RS17055 or HMPREF9514_RS08790 or HMPREF9514_RS06200 or HMPREF9514_RS16295 or HMPREF9514_RS04445 or HMPREF9514_RS18255 or HMPREF9514_RS15600 or HMPREF9514_RS06795 or HMPREF9514_RS13425 or HMPREF9514_RS12080)

16. L-alanyl-L-glutamate transport via ABC system
   L-alanyl-L-glutamate [extracellular space] + ATP [cytosol] + Water [cytosol] -> ADP [cytosol] + L-alanyl-L-glutamate [cytosol] + proton [cytosol] + hydrogenphosphate [cytosol]
   Genes: (HMPREF9514_RS14920 or HMPREF9514_RS06820) or (HMPREF9514_RS14910 or HMPREF9514_RS06810) or (HMPREF9514_RS06815 or HMPREF9514_RS14925) or (HMPREF9514_RS14905 or HMPREF9514_RS06200 or HMPREF9514_RS08790 or HMPREF9514_RS17055 or HMPREF9514_RS16295 or HMPREF9514_RS04445 or HMPREF9514_RS18255 or HMPREF9514_RS06795 or HMPREF9514_RS15600 or HMPREF9514_RS13425 or HMPREF9514_RS12080)

17. L-alanylglycine transport via ABC system
   L-alanylglycine [extracellular space] + ATP [cytosol] + Water [cytosol] -> ADP [cytosol] + L-alanylglycine [cytosol] + proton [cytosol] + hydrogenphosphate [cytosol]
   Genes: (HMPREF9514_RS06820 or HMPREF9514_RS14920) or (HMPREF9514_RS14910 or HMPREF9514_RS06810) or (HMPREF9514_RS14925 or HMPREF9514_RS06815) or (HMPREF9514_RS12080 or HMPREF9514_RS06795 or HMPREF9514_RS15600 or HMPREF9514_RS13425 or HMPREF9514_RS18255 or HMPREF9514_RS04445 or HMPREF9514_RS16295 or HMPREF9514_RS08790 or HMPREF9514_RS06200 or HMPREF9514_RS17055 or HMPREF9514_RS14905)

18. L-alanyl-L-histidine transport via ABC system
   L-alanyl-L-histidine [extracellular space] + ATP [cytosol] + Water [cytosol] -> ADP [cytosol] + L-alanyl-L-histidine [cytosol] + proton [cytosol] + hydrogenphosphate [cytosol]
   Genes: (HMPREF9514_RS06820 or HMPREF9514_RS14920) or (HMPREF9514_RS06810 or HMPREF9514_RS14910) or (HMPREF9514_RS14925 or HMPREF9514_RS06815) or (HMPREF9514_RS06200 or HMPREF9514_RS08790 or HMPREF9514_RS17055 or HMPREF9514_RS16295 or HMPREF9514_RS14905 or HMPREF9514_RS13425 or HMPREF9514_RS15600 or HMPREF9514_RS06795 or HMPREF9514_RS12080 or HMPREF9514_RS04445 or HMPREF9514_RS18255)

19. L-alanyl-L-leucine transport via ABC system
   L-alanyl-L-leucine [extracellular space] + ATP [cytosol] + Water [cytosol] -> ADP [cytosol] + L-alanyl-L-leucine [cytosol] + proton [cytosol] + hydrogenphosphate [cytosol]
   Genes: (HMPREF9514_RS06820 or HMPREF9514_RS14920) or (HMPREF9514_RS14910 or HMPREF9514_RS06810) or (HMPREF9514_RS06815 or HMPREF9514_RS14925) or (HMPREF9514_RS14905 or HMPREF9514_RS16295 or HMPREF9514_RS17055 or HMPREF9514_RS08790 or HMPREF9514_RS06200 or HMPREF9514_RS04445 or HMPREF9514_RS18255 or HMPREF9514_RS12080 or HMPREF9514_RS15600 or HMPREF9514_RS13425 or HMPREF9514_RS06795)

20. Transport of Alanine via Pat4
   L-alanine [extracellular space] <-> L-alanine [cytosol]
   Genes: 749511.3.2350.peg

21. L-alanyl-L-threonine transport via ABC system
   L-alanyl-L-threonine [extracellular space] + ATP [cytosol] + Water [cytosol] -> ADP [cytosol] + L-alanyl-L-threonine [cytosol] + proton [cytosol] + hydrogenphosphate [cytosol]
   Genes: (HMPREF9514_RS14920 or HMPREF9514_RS06820) or (HMPREF9514_RS14910 or HMPREF9514_RS06810) or (HMPREF9514_RS14925 or HMPREF9514_RS06815) or (HMPREF9514_RS17055 or HMPREF9514_RS06200 or HMPREF9514_RS08790 or HMPREF9514_RS16295 or HMPREF9514_RS14905 or HMPREF9514_RS15600 or HMPREF9514_RS06795 or HMPREF9514_RS13425 or HMPREF9514_RS12080 or HMPREF9514_RS04445 or HMPREF9514_RS18255)

22. Allatoin transport in via proton symport
   Allantoin [extracellular space] + proton [extracellular space] <-> Allantoin [cytosol] + proton [cytosol]
   Genes: HMPREF9514_RS10210

23. arbutin transport via PEP:Pyr PTS
   Arbutin [extracellular space] + Phosphoenolpyruvate [cytosol] -> Arbutin 6-phosphate [cytosol] + Pyruvate [cytosol]
   Genes: (HMPREF9514_RS05630 or HMPREF9514_RS12960 or HMPREF9514_RS07895) and unknown gene and HMPREF9514_RS09795 and (HMPREF9514_RS07895 or HMPREF9514_RS12960 or HMPREF9514_RS05630) and (HMPREF9514_RS07895 or HMPREF9514_RS12960 or HMPREF9514_RS05630)

24. L-arabinose transport via ABC system, EC 3.6.3.17
   L-arabinose [extracellular space] + ATP [cytosol] + Water [cytosol] -> ADP [cytosol] + L-arabinose [cytosol] + proton [cytosol] + hydrogenphosphate [cytosol]
   Genes: (HMPREF9514_RS09200 and HMPREF9514_RS09210 and HMPREF9514_RS09205) or HMPREF9514_RS06950

25. L-arginine transport via ABC system, EC 3.6.3.21
   L-arginine [extracellular space] + ATP [cytosol] + Water [cytosol] -> ADP [cytosol] + L-arginine [cytosol] + proton [cytosol] + hydrogenphosphate [cytosol]
   Genes: 749511.3.603_30.peg

26. Y+Lat2 Utilized Transport
   L-arginine [extracellular space] + Ornithine [cytosol] <-> L-arginine [cytosol] + Ornithine [extracellular space]
   Genes: 749511.3.2634.peg

27. L arginine transport in via proton symport
   L-arginine [extracellular space] + proton [extracellular space] -> L-arginine [cytosol] + proton [cytosol]

28. arsenobetaine transport in via ABC system
   Arsenobetaine [extracellular space] + ATP [cytosol] + Water [cytosol] -> ADP [cytosol] + Arsenobetaine [cytosol] + proton [cytosol] + hydrogenphosphate [cytosol]
   Genes: HMPREF9514_RS05825 and HMPREF9514_RS05820 and HMPREF9514_RS05825

29. L-asparagine reversible transport via proton symport
   L-asparagine [extracellular space] + proton [extracellular space] <-> L-asparagine [cytosol] + proton [cytosol]

30. L-aspartate reversible transport via proton symport
   L-aspartate [extracellular space] + proton [extracellular space] <-> L-aspartate [cytosol] + proton [cytosol]

31. Transport of (R)-3-hydroxybutanoate [extraorganism-cytosol](passive)
   (R)-3-hydroxybutyrate [extracellular space] <-> (R)-3-hydroxybutyrate [cytosol]
   Genes: HMPREF9514_RS04715

32. Calcium transport via proton antiport, irreversible
   calcium(2+) [extracellular space] + proton [cytosol] -> calcium(2+) [cytosol] + proton [extracellular space]

33. Cob(1)alamin transport via ABC system, EC 3.6.3.33
   ATP [cytosol] + Cob(I)alamin [extracellular space] + Water [cytosol] -> ADP [cytosol] + Cob(I)alamin [cytosol] + proton [cytosol] + hydrogenphosphate [cytosol]
   Genes: HMPREF9514_RS12810 and HMPREF9514_RS12815 and HMPREF9514_RS12805 and unknown gene

34. Cob(II)alamin transport via ABC system
   ATP [cytosol] + Cob(II)alamin [extracellular space] + Water [cytosol] -> ADP [cytosol] + Cob(II)alamin [cytosol] + proton [cytosol] + hydrogenphosphate [cytosol]
   Genes: HMPREF9514_RS12805 and HMPREF9514_RS12815 and HMPREF9514_RS12810

35. cadmium transport out via ABC system, EC 3.6.3.3, 3.6.3.46
   ATP [cytosol] + Cadmium [cytosol] + Water [cytosol] -> ADP [cytosol] + Cadmium [extracellular space] + proton [cytosol] + hydrogenphosphate [cytosol]
   Genes: HMPREF9514_RS10020 or HMPREF9514_RS08850 or HMPREF9514_RS13625 or HMPREF9514_RS06645 or HMPREF9514_RS05750

36. cellobiose transport via PEPPyr PTS
   cellobiose [extracellular space] + Phosphoenolpyruvate [cytosol] -> 6-Phospho-beta-D-glucosyl-(1,4)-D-glucose [cytosol] + Pyruvate [cytosol]
   Genes: ((HMPREF9514_RS16060 or HMPREF9514_RS08000 or HMPREF9514_RS13325 or HMPREF9514_RS07355 or HMPREF9514_RS07390 or HMPREF9514_RS11900 or HMPREF9514_RS04520) and HMPREF9514_RS07385) or (HMPREF9514_RS07350 or HMPREF9514_RS16055 or HMPREF9514_RS07380 or HMPREF9514_RS12185)

37. L-cysteinylglycine transport via ABC system
   ATP [cytosol] + L-cysteinylglycine [extracellular space] + Water [cytosol] -> ADP [cytosol] + L-cysteinylglycine [cytosol] + proton [cytosol] + hydrogenphosphate [cytosol]
   Genes: (HMPREF9514_RS14920 or HMPREF9514_RS06820) or (HMPREF9514_RS06810 or HMPREF9514_RS14910) or (HMPREF9514_RS14925 or HMPREF9514_RS06815) or (HMPREF9514_RS16295 or HMPREF9514_RS08790 or HMPREF9514_RS06200 or HMPREF9514_RS17055 or HMPREF9514_RS14905 or HMPREF9514_RS12080 or HMPREF9514_RS15600 or HMPREF9514_RS06795 or HMPREF9514_RS13425 or HMPREF9514_RS04445 or HMPREF9514_RS18255)

38. choline transport via ABC system
   ATP [cytosol] + Choline [extracellular space] + Water [cytosol] -> ADP [cytosol] + Choline [cytosol] + proton [cytosol] + hydrogenphosphate [cytosol]
   Genes: HMPREF9514_RS06600 and HMPREF9514_RS06595 and HMPREF9514_RS06610 and HMPREF9514_RS06605

39. Choline ABC transport
   ATP [cytosol] + Choline sulfate [extracellular space] + Water [cytosol] -> ADP [cytosol] + Choline sulfate [cytosol] + proton [cytosol] + hydrogenphosphate [cytosol]
   Genes: HMPREF9514_RS06605 and HMPREF9514_RS06600 and HMPREF9514_RS06595 and HMPREF9514_RS06610

40. citrate transport in via proton symport
   Citrate [extracellular space] + proton [extracellular space] -> Citrate [cytosol] + proton [cytosol]

41. CO2 Transporter via Diffusion
   Carbon dioxide [extracellular space] <-> Carbon dioxide [cytosol]

42. cobalt transport in/out via permease (no H+)
   Co2+ [cytosol] <-> Co2+ [extracellular space]
   Genes: HMPREF9514_RS07220

43. L-carnitine transport via ABC system
   ATP [cytosol] + L-Carnitine [extracellular space] + Water [cytosol] -> ADP [cytosol] + L-Carnitine [cytosol] + proton [cytosol] + hydrogenphosphate [cytosol]
   Genes: HMPREF9514_RS06610 and HMPREF9514_RS06595 and HMPREF9514_RS06600 and HMPREF9514_RS06605

44. cytosine transport in via proton symport
   cytosine [extracellular space] + proton [extracellular space] -> cytosine [cytosol] + proton [cytosol]
   Genes: HMPREF9514_RS10210

45. Crotono-betaine ABC transport
   ATP [cytosol] + crotonobetaine [extracellular space] + Water [cytosol] -> ADP [cytosol] + crotonobetaine [cytosol] + proton [cytosol] + hydrogenphosphate [cytosol]
   Genes: HMPREF9514_RS05825 and HMPREF9514_RS05825 and HMPREF9514_RS05820

46. L-cysteine reversible transport via proton symport
   L-cysteine [extracellular space] + proton [extracellular space] <-> L-cysteine [cytosol] + proton [cytosol]

47. Gemcitabine (2,2-difluorodeoxycytidine) Purine nucleoside ABC transporter
   ATP [cytosol] + Gemcitabine [extracellular space] + Water [cytosol] -> ADP [cytosol] + Gemcitabine [cytosol] + proton [cytosol] + hydrogenphosphate [cytosol]
   Genes: 749511.3.2663_22.peg or 749511.3.2664_22.peg or 749511.3.2665_23.peg or 749511.3.2666_24.peg or 749511.3.2667_25.peg

48. 2,2-Difluorodeoxyuridine export
   2,2-Difluorodeoxyuridine [cytosol] -> 2,2-Difluorodeoxyuridine [extracellular space]
   Genes: 749511.3.2663_22.peg or 749511.3.2664_22.peg or 749511.3.2665_23.peg or 749511.3.2666_24.peg or 749511.3.2667_25.peg

49. L-Dopa/Dopamine antiport
   L-dopa [extracellular space] + Dopamine [cytosol] <-> L-dopa [cytosol] + Dopamine [extracellular space]
   Genes: 749511.3.1104.peg

50. L-Dopa/Dopamine antiport via Na+ and proton
   L-dopa [extracellular space] + Dopamine [cytosol] + proton [cytosol] + Sodium [extracellular space] <-> L-dopa [cytosol] + Dopamine [extracellular space] + proton [extracellular space] + Sodium [cytosol]
   Genes: 749511.3.1105.peg

51. Deoxyribose transport via ABC system
   ATP [cytosol] + 2-deoxy-D-ribose [extracellular space] + Water [cytosol] -> ADP [cytosol] + 2-deoxy-D-ribose [cytosol] + proton [cytosol] + hydrogenphosphate [cytosol]
   Genes: unknown gene and HMPREF9514_RS10385 and unknown genes

52. Ethanolamine transport in via proton symport
   Ethanolamine [extracellular space] + proton [extracellular space] -> Ethanolamine [cytosol] + proton [cytosol]
   Genes: HMPREF9514_RS12905

53. ethanol reversible transport via proton symport
   Ethanol [extracellular space] + proton [extracellular space] <-> Ethanol [cytosol] + proton [cytosol]

54. 5-fluorocytosine transport via Faciliated Diffusion
   5-Fluorocytosine [extracellular space] <-> 5-Fluorocytosine [cytosol]

55. iron (II) transport via ABC system
   ATP [cytosol] + Fe2+ [extracellular space] + Water [cytosol] -> ADP [cytosol] + Fe2+ [cytosol] + proton [cytosol] + hydrogenphosphate [cytosol]
   Genes: HMPREF9514_RS08620 or WP_002355363.1

56. iron (III) transport via ABC system, EC 3.6.3.30
   ATP [cytosol] + Fe3+ [extracellular space] + Water [cytosol] -> ADP [cytosol] + Fe3+ [cytosol] + proton [cytosol] + hydrogenphosphate [cytosol]

57. Ferrichrome transport via ABC module
   ATP [cytosol] + Ferrichrome [extracellular space] + Water [cytosol] -> ADP [cytosol] + Ferrichrome [cytosol] + proton [cytosol] + hydrogenphosphate [cytosol]
   Genes: (HMPREF9514_RS18240 and (HMPREF9514_RS18235 or HMPREF9514_RS18230) and HMPREF9514_RS18245) or unknown genes and HMPREF9514_RS17465 and unknown gene)

58. Folate Transport by ABCa11
   ATP [cytosol] + Folate [cytosol] + Water [cytosol] -> ADP [cytosol] + Folate [extracellular space] + proton [cytosol] + hydrogenphosphate [cytosol]
   Genes: 749511.3.649_25.peg

59. Folate secretion
   Folate [cytosol] -> Folate [extracellular space]

60. formate transport in via proton symport
   Formate [extracellular space] + proton [extracellular space] <-> Formate [cytosol] + proton [cytosol]
   Genes: HMPREF9514_RS16430 or HMPREF9514_RS13695

61. D-fructose transport via PEP:Pyr PTS
   D-Fructose [extracellular space] + Phosphoenolpyruvate [cytosol] -> D-Fructose 1-phosphate [cytosol] + Pyruvate [cytosol]
   Genes: unknown gene and (HMPREF9514_RS13395 or HMPREF9514_RS13390 or HMPREF9514_RS09825 or HMPREF9514_RS13400) and (HMPREF9514_RS13390 or HMPREF9514_RS09825 or HMPREF9514_RS13400) and HMPREF9514_RS09795 and (HMPREF9514_RS13400 or HMPREF9514_RS09825 or HMPREF9514_RS13390)

62. Transport of D-Fructose via Uniport
   D-Fructose [extracellular space] <-> D-Fructose [cytosol]

63. Galactitol transport via PEP:Pyr PTS
   galactitol [extracellular space] + Phosphoenolpyruvate [cytosol] -> Galactitol 1-phosphate [cytosol] + Pyruvate [cytosol]
   Genes: unknown genes and HMPREF9514_RS09795 and unknown genes

64. D-galactose transport via ABC system, EC 3.6.3.17
   ATP [cytosol] + D-Galactose [extracellular space] + Water [cytosol] -> ADP [cytosol] + D-Galactose [cytosol] + proton [cytosol] + hydrogenphosphate [cytosol]

65. Galactose Transport (Uniport)
   D-Galactose [extracellular space] <-> D-Galactose [cytosol]

66. D-glucosamine transport via PEP:Pyr PTS
   D-Glucosamine [extracellular space] + Phosphoenolpyruvate [cytosol] -> D-Glucosamine 6-phosphate [cytosol] + Pyruvate [cytosol]
   Genes: HMPREF9514_RS09795 and unknown gene

67. gbbtn[c] ABC transport
   ATP [cytosol] + gamma-butyrobetaine [extracellular space] + Water [cytosol] -> ADP [cytosol] + gamma-butyrobetaine [cytosol] + proton [cytosol] + hydrogenphosphate [cytosol]
   Genes: HMPREF9514_RS05820 and HMPREF9514_RS05825 and HMPREF9514_RS05825

68. D-gluconate transport via proton symport, reversible
   D-gluconate [extracellular space] + proton [extracellular space] <-> D-gluconate [cytosol] + proton [cytosol]

69. D-glucose transport via ABC system, EC 3.6.3.17
   ATP [cytosol] + D-glucose [extracellular space] + Water [cytosol] -> ADP [cytosol] + D-glucose [cytosol] + proton [cytosol] + hydrogenphosphate [cytosol]
   Genes: (HMPREF9514_RS09200 and HMPREF9514_RS09210 and HMPREF9514_RS09205) or HMPREF9514_RS06950

70. D-glucose transport via PEP:Pyr PTS
   D-glucose [extracellular space] + Phosphoenolpyruvate [cytosol] -> D-Glucose 6-phosphate [cytosol] + Pyruvate [cytosol]
   Genes: unknown genes and HMPREF9514_RS05050) or (HMPREF9514_RS05050 and unknown genes and HMPREF9514_RS09795 and unknown gene) or ((HMPREF9514_RS16905 or HMPREF9514_RS07085) and (HMPREF9514_RS07085 or HMPREF9514_RS16905))

71. L-glutamine transport via ABC system, EC 3.6.3.21
   ATP [cytosol] + L-glutamine [extracellular space] + Water [cytosol] -> ADP [cytosol] + L-glutamine [cytosol] + proton [cytosol] + hydrogenphosphate [cytosol]
   Genes: 749511.3.1738_24.peg

72. L-glutamate transport via proton symport, reversible
   L-glutamate [extracellular space] + proton [extracellular space] <-> L-glutamate [cytosol] + proton [cytosol]
   Genes: HMPREF9514_RS08190

73. Glycyl-L-asparagine transport via ABC system
   ATP [cytosol] + Glycyl-L-asparagine [extracellular space] + Water [cytosol] -> ADP [cytosol] + Glycyl-L-asparagine [cytosol] + proton [cytosol] + hydrogenphosphate [cytosol]
   Genes: (HMPREF9514_RS06820 or HMPREF9514_RS14920) or (HMPREF9514_RS06810 or HMPREF9514_RS14910) or (HMPREF9514_RS14925 or HMPREF9514_RS06815) or (HMPREF9514_RS04445 or HMPREF9514_RS18255 or HMPREF9514_RS12080 or HMPREF9514_RS15600 or HMPREF9514_RS13425 or HMPREF9514_RS06795 or HMPREF9514_RS14905 or HMPREF9514_RS16295 or HMPREF9514_RS17055 or HMPREF9514_RS08790 or HMPREF9514_RS06200)

74. Glycyl-L-aspartate transport via ABC system
   ATP [cytosol] + Glycyl-L-aspartate [extracellular space] + Water [cytosol] -> ADP [cytosol] + Glycyl-L-aspartate [cytosol] + proton [cytosol] + hydrogenphosphate [cytosol]
   Genes: (HMPREF9514_RS14920 or HMPREF9514_RS06820) or (HMPREF9514_RS14910 or HMPREF9514_RS06810) or (HMPREF9514_RS06815 or HMPREF9514_RS14925) or (HMPREF9514_RS18255 or HMPREF9514_RS04445 or HMPREF9514_RS15600 or HMPREF9514_RS06795 or HMPREF9514_RS13425 or HMPREF9514_RS12080 or HMPREF9514_RS14905 or HMPREF9514_RS17055 or HMPREF9514_RS06200 or HMPREF9514_RS08790 or HMPREF9514_RS16295)

75. Glycine betaine transport via ABC system
   ATP [cytosol] + glycine betaine [extracellular space] + Water [cytosol] -> ADP [cytosol] + glycine betaine [cytosol] + proton [cytosol] + hydrogenphosphate [cytosol]
   Genes: (HMPREF9514_RS05825 and HMPREF9514_RS05820 and HMPREF9514_RS05825) or HMPREF9514_RS09615 or HMPREF9514_RS09620 or HMPREF9514_RS05820

76. Gly-Cys ABC transporter
   ATP [cytosol] + Gly-Cys [extracellular space] + Water [cytosol] -> ADP [cytosol] + Gly-Cys [cytosol] + proton [cytosol] + hydrogenphosphate [cytosol]
   Genes: (HMPREF9514_RS06820 or HMPREF9514_RS14920) or (HMPREF9514_RS06810 or HMPREF9514_RS14910) or (HMPREF9514_RS14925 or HMPREF9514_RS06815) or (HMPREF9514_RS14905 or HMPREF9514_RS16295 or HMPREF9514_RS08790 or HMPREF9514_RS06200 or HMPREF9514_RS17055 or HMPREF9514_RS18255 or HMPREF9514_RS04445 or HMPREF9514_RS12080 or HMPREF9514_RS15600 or HMPREF9514_RS06795 or HMPREF9514_RS13425)

77. Glycerol Transport via Channel
   Glycerol [cytosol] <-> Glycerol [extracellular space]
   Genes: HMPREF9514_RS11525

78. Glycyl-L-glutamine transport via ABC system
   ATP [cytosol] + Glycyl-L-glutamine [extracellular space] + Water [cytosol] -> ADP [cytosol] + Glycyl-L-glutamine [cytosol] + proton [cytosol] + hydrogenphosphate [cytosol]
   Genes: (HMPREF9514_RS14920 or HMPREF9514_RS06820) or (HMPREF9514_RS06810 or HMPREF9514_RS14910) or (HMPREF9514_RS14925 or HMPREF9514_RS06815) or (HMPREF9514_RS15600 or HMPREF9514_RS13425 or HMPREF9514_RS06795 or HMPREF9514_RS12080 or HMPREF9514_RS04445 or HMPREF9514_RS18255 or HMPREF9514_RS06200 or HMPREF9514_RS08790 or HMPREF9514_RS17055 or HMPREF9514_RS16295 or HMPREF9514_RS14905)

79. Glycyl-L-glutamate transport via ABC system
   ATP [cytosol] + Glycyl-L-glutamate [extracellular space] + Water [cytosol] -> ADP [cytosol] + Glycyl-L-glutamate [cytosol] + proton [cytosol] + hydrogenphosphate [cytosol]
   Genes: (HMPREF9514_RS14920 or HMPREF9514_RS06820) or (HMPREF9514_RS14910 or HMPREF9514_RS06810) or (HMPREF9514_RS06815 or HMPREF9514_RS14925) or (HMPREF9514_RS12080 or HMPREF9514_RS15600 or HMPREF9514_RS13425 or HMPREF9514_RS06795 or HMPREF9514_RS18255 or HMPREF9514_RS04445 or HMPREF9514_RS16295 or HMPREF9514_RS17055 or HMPREF9514_RS08790 or HMPREF9514_RS06200 or HMPREF9514_RS14905)

80. Transport of Glycylleucine by the Apical Pept1 Amino Acid Transporters
   Glycylleucine [extracellular space] + proton [extracellular space] -> Glycylleucine [cytosol] + proton [cytosol]
   Genes: (HMPREF9514_RS14920 or HMPREF9514_RS06820) or (HMPREF9514_RS14910 or HMPREF9514_RS06810) or (HMPREF9514_RS06815 or HMPREF9514_RS14925) or (HMPREF9514_RS14905 or HMPREF9514_RS16295 or HMPREF9514_RS06200 or HMPREF9514_RS08790 or HMPREF9514_RS17055 or HMPREF9514_RS04445 or HMPREF9514_RS18255 or HMPREF9514_RS12080 or HMPREF9514_RS13425 or HMPREF9514_RS15600 or HMPREF9514_RS06795)

81. Glycyl-L-methionine transport via ABC system
   ATP [cytosol] + Glycyl-L-methionine [extracellular space] + Water [cytosol] -> ADP [cytosol] + Glycyl-L-methionine [cytosol] + proton [cytosol] + hydrogenphosphate [cytosol]
   Genes: (HMPREF9514_RS14920 or HMPREF9514_RS06820) or (HMPREF9514_RS06810 or HMPREF9514_RS14910) or (HMPREF9514_RS06815 or HMPREF9514_RS14925) or (HMPREF9514_RS14905 or HMPREF9514_RS17055 or HMPREF9514_RS08790 or HMPREF9514_RS06200 or HMPREF9514_RS16295 or HMPREF9514_RS04445 or HMPREF9514_RS18255 or HMPREF9514_RS15600 or HMPREF9514_RS13425 or HMPREF9514_RS06795 or HMPREF9514_RS12080)

Subsystem: Transport, extracellular